Cardiolipin Biosynthesis CL(i-12:0/a-25:0/i-22:0/i-14:0) (SMP0051033, PW051941)

Organism: Homo sapiens
Category: Disease

Description
Cardiolipin (CL) is an important component of the inner mitochondrial membrane where it constitutes about 20% of the total lipid composition. It is essential for the optimal function of numerous enzymes that are involved in mitochondrial energy metabolism. (Wikipedia) Cardiolipin biosynthesis occurs mainly in the mitochondria, but there also exists an alternative synthesis route for CDP-diacylglycerol that takes place in the endoplasmic reticulum. This second route may supplement this pathway. All membrane-localized enzymes are coloured dark green in the image. First, dihydroxyacetone phosphate (or glycerone phosphate) from glycolysis is used by the cytosolic enzyme glycerol-3-phosphate dehydrogenase [NAD(+)] to synthesize sn-glycerol 3-phosphate. Second, the mitochondrial outer membrane enzyme glycerol-3-phosphate acyltransferase esterifies an acyl-group to the sn-1 position of sn-glycerol 3-phosphate to form 1-acyl-sn-glycerol 3-phosphate (lysophosphatidic acid or LPA). Third, the enzyme 1-acyl-sn-glycerol-3-phosphate acyltransferase converts LPA into phosphatidic acid (PA or 1,2-diacyl-sn-glycerol 3-phosphate) by esterifying an acyl-group to the sn-2 position of the glycerol backbone. PA is then transferred to the inner mitochondrial membrane to continue cardiolipin synthesis. Fourth, magnesium-dependent phosphatidate cytidylyltransferase catalyzes the conversion of PA into CDP-diacylglycerol. Fifth, CDP-diacylglycerol--glycerol-3-phosphate 3-phosphatidyltransferase synthesizes phosphatidylglycerophosphate (PGP). Sixth, phosphatidylglycerophosphatase and protein-tyrosine phosphatase dephosphorylates PGP to form phosphatidylglycerol (PG). Last, cardiolipin synthase catalyzes the synthesis of cardiolipin by transferring a phosphatidyl group from a second CDP-diacylglycerol to PG. It requires a divalent metal cation cofactor. Newly synthesized cardiolipins undergo remodeling, a process carried out by the enzyme tafazzin. A mutated tafazzin gene disrupts this post-synthetic remodeling and causes Barth syndrome (BTHS), an X-linked human disease (PMID: 16973164). BTHS patients seem to lack acyl specificity and consequently, many potential cardiolipin species can exist (PMID: 16226238).

Reactions and transport
1. NADH + Dihydroxyacetone phosphate + Hydrogen Ion => NAD + Glycerol 3-phosphate; catalysed by Glycerol-3-phosphate dehydrogenase [NAD(+)], cytoplasmic (GPD1)
2. Isododecanoyl-CoA + Glycerol 3-phosphate => Coenzyme A + LPA(i-12:0/0:0); catalysed by Glycerol-3-phosphate acyltransferase 1, mitochondrial (GPAM)
3. LPA(i-12:0/0:0) + Anteisopentacosanoyl-CoA => Coenzyme A + PA(i-12:0/a-25:0); catalysed by 1-acyl-sn-glycerol-3-phosphate acyltransferase epsilon (AGPAT5)
4. PA(i-12:0/a-25:0) + Cytidine triphosphate => CDP-DG(i-12:0/a-25:0) + Pyrophosphate; catalysed by Phosphatidate cytidylyltransferase 2 (CDS2); EC 2.7.7.41
5. CDP-DG(i-12:0/a-25:0) + Glycerol 3-phosphate => Cytidine monophosphate + PGP(i-12:0/a-25:0); catalysed by CDP-diacylglycerol--glycerol-3-phosphate 3-phosphatidyltransferase, mitochondrial (PGS1); EC 2.7.8.5
6. Water + PGP(i-12:0/a-25:0) => PG(i-12:0/a-25:0) + Phosphate; catalysed by Phosphatidylglycerophosphatase and protein-tyrosine phosphatase 1 (PTPMT1)
7. CDP-DG(i-22:0/i-14:0) + PG(i-12:0/a-25:0) => Cytidine monophosphate + CL(i-12:0/a-25:0/i-22:0/i-14:0); catalysed by Cardiolipin synthase (CRLS1)

Linked pathways
Glycolysis via Dihydroxyacetone phosphate

Proteins
Phosphatidate cytidylyltransferase 2 (CDS2, O95674); Cardiolipin synthase (CRLS1, Q9UJA2); CDP-diacylglycerol--glycerol-3-phosphate 3-phosphatidyltransferase, mitochondrial (PGS1, Q32NB8); Glycerol-3-phosphate acyltransferase 1, mitochondrial (GPAM, Q9HCL2); Glycerol-3-phosphate dehydrogenase [NAD(+)], cytoplasmic (GPD1, P21695); Phosphatidylglycerophosphatase and protein-tyrosine phosphatase 1 (PTPMT1, Q8WUK0); 1-acyl-sn-glycerol-3-phosphate acyltransferase epsilon (AGPAT5, Q9NUQ2)

Metabolites
Anteisopentacosanoyl-CoA; CDP-DG(i-12:0/a-25:0); CDP-DG(i-22:0/i-14:0); CL(i-12:0/a-25:0/i-22:0/i-14:0); Coenzyme A; Cytidine monophosphate; Cytidine triphosphate; Dihydroxyacetone phosphate; Glycerol 3-phosphate; Hydrogen Ion; Isododecanoyl-CoA; LPA(i-12:0/0:0); NAD; NADH; PA(i-12:0/a-25:0); PG(i-12:0/a-25:0); PGP(i-12:0/a-25:0); Phosphate; Pyrophosphate; Water

References
PMID 16678169, PMID 21173190, PMID 22409430, PMID 18238778, PMID 16460752, PMID 24549054, PMID 7772607, PMID 14702039, PMID 17974005